1496.2747.PATRIC.KEGGprot.bhi (csbl/cdifficile_diet_interactions): Glucosinolate biosynthesis
Organism: an organism or community that the file does not name
6 reactions and 1 gene.
The model file names no subsystems; reactions are grouped by the subsystem or pathway that their identifiers have in BiGG, VMH, KEGG or MetaCyc, so a group may be only a fragment of its pathway.
Gene identifiers with a prefix, such as cdf:CD630_09900, appear to be sequence matches in KEGG and can belong to other species.

- 2-(2'-Methylthio)ethylmalate <=> 3-(2'-Methylthio)ethylmalate in the cytosol. 2-(2'-methylthio)ethylmalate hydroxymutase (EC 5.4.4.-), encoded by cdf:CD630_09900.
- 2-(7'-Methylthio)heptylmalate <=> 3-(7'-Methylthio)heptylmalate in the cytosol. 2-(3'-methylthio)heptylmalate hydroxymutase (EC 5.4.4.-), encoded by cdf:CD630_09900.
- 2-(4'-Methylthio)butylmalate <=> 3-(4'-Methylthio)butylmalate in the cytosol. 2-(3'-methylthio)butylmalate hydroxymutase (EC 5.4.4.-), encoded by cdf:CD630_09900.
- 2-(5'-Methylthio)pentylmalate <=> 3-(5'-Methylthio)pentylmalate in the cytosol. 2-(3'-methylthio)pentylmalate hydroxymutase (EC 5.4.4.-), encoded by cdf:CD630_09900.
- 2-(6'-Methylthio)hexylmalate <=> 3-(6'-Methylthio)hexylmalate in the cytosol. 2-(3'-methylthio)hexylmalate hydroxymutase (EC 5.4.4.-), encoded by cdf:CD630_09900.
- 2-(3'-Methylthio)propylmalate <=> 3-(3'-Methylthio)propylmalate in the cytosol. 2-(3'-methylthio)propylmalate hydroxymutase (EC 5.4.4.-), encoded by cdf:CD630_09900.